# Cardiolipin Biosynthesis CL(13:0/i-19:0/i-20:0/i-20:0) (SMP0273017)

Organism: Mus musculus
Category: Metabolite Pathway / Metabolic

## Reactions among these elements
1. Dihydroxyacetone phosphate + NADH => Glycerol 3-phosphate + NAD; enzyme: Glycerol-3-phosphate dehydrogenase [NAD(+)], cytoplasmic (Gpd1)

## Proteins
Glycerol-3-phosphate dehydrogenase [NAD(+)], cytoplasmic (Gpd1, P13707); Glycerol-3-phosphate dehydrogenase [NAD(+)], cytoplasmic (Gpd1, Q5DTS5); 1-Acyl-sn-glycerol-3-phosphate acyltransferase epsilon (Agpat5, Q9D1E8); 1-acyl-sn-glycerol-3-phosphate acyltransferase epsilon (Agpat5, Q8CGN6); Phosphatidate cytidylyltransferase 2 (Cds2, Q99L43); Phosphatidate cytidylyltransferase 2 (Cds2, Q6NSU1); CDP-diacylglycerol--glycerol-3-phosphate 3-phosphatidyltransferase, mitochondrial (Pgs1, Q8BHF7); CDP-diacylglycerol--glycerol-3-phosphate 3-phosphatidyltransferase, mitochondrial (Pgs1, Q8R4R7); Phosphatidylglycerophosphatase and protein-tyrosine phosphatase 1 (Ptpmt1, Q66GT5); Phosphatidylglycerophosphatase and protein-tyrosine phosphatase 1 (Ptpmt1, Q9D622); Glycerol-3-phosphate acyltransferase; Cardiolipin synthase

## Genes in the diagram
Gpam, Crls1

## Metabolites
CDP-DG(i-20:0/i-20:0); Coenzyme A; Cytidine monophosphate; Cytidine triphosphate; Dihydroxyacetone phosphate; Glycerol 3-phosphate; Hydrogen Ion; Isononadecanoyl-CoA; NAD; NADH; PG(16:0/16:0); Phosphate; Pyrophosphate; Tridecanoyl-CoA; Water

## Description
Cardiolipin (CL) is an important component of the inner mitochondrial membrane where it constitutes about 20% of the total lipid composition. It is essential for the optimal function of numerous enzymes that are involved in mitochondrial energy metabolism (Wikipedia). Cardiolipin biosynthesis occurs mainly in the mitochondria, but there also exists an alternative synthesis route for CDP-diacylglycerol that takes place in the endoplasmic reticulum. This second route may supplement this pathway. All membrane-localized enzymes are coloured dark green in the image. First, dihydroxyacetone phosphate (or glycerone phosphate) from glycolysis is used by the cytosolic enzyme glycerol-3-phosphate dehydrogenase [NAD(+)] to synthesize sn-glycerol 3-phosphate. Second, the mitochondrial outer membrane enzyme glycerol-3-phosphate acyltransferase esterifies an acyl-group to the sn-1 position of sn-glycerol 3-phosphate to form 1-acyl-sn-glycerol 3-phosphate (lysophosphatidic acid or LPA). Third, the enzyme 1-acyl-sn-glycerol-3-phosphate acyltransferase converts LPA into phosphatidic acid (PA or 1,2-diacyl-sn-glycerol 3-phosphate) by esterifying an acyl-group to the sn-2 position of the glycerol backbone. PA is then transferred to the inner mitochondrial membrane to continue cardiolipin synthesis. Fourth, magnesium-dependent phosphatidate cytidylyltransferase catalyzes the conversion of PA into CDP-diacylglycerol. Fifth, CDP-diacylglycerol--glycerol-3-phosphate 3-phosphatidyltransferase synthesizes phosphatidylglycerophosphate (PGP). Sixth, phosphatidylglycerophosphatase and protein-tyrosine phosphatase dephosphorylates PGP to form phosphatidylglycerol (PG). Last, cardiolipin synthase catalyzes the synthesis of cardiolipin by transferring a phosphatidyl group from a second CDP-diacylglycerol to PG. It requires a divalent metal cation cofactor.

## References
PMID 3027100, PMID 3755721, PMID 3015943, PMID 1721057, PMID 16682971, PMID 16141072